Cardiolipin Biosynthesis CL(12:0/12:0/16:0/24:1(9Z)) (SMP0005164, PW005962)

Organism: Saccharomyces cerevisiae
Category: Metabolic

Description:
The biosynthesis of cardiolipin (CL) begins in the endoplasmic reticulum. Glycerone phosphate interacts with an NADPH resulting in the release of NADP and glycerol 3-phosphate. Glycerol 3-phosphate reacts with glycerol-3-phosphate O-acyltransferase resulting in the release of 1-acyl-sn-glycerol 3-phosphate (lysophosphatidic acid or LysoPA). The resulting compound reacts with an acyl-CoA via lysophosphatidate acyltransferase, resulting in the release of a phosphatidic acid (PA or 1,2-diacyl-sn-glycerol 3-phosphate). Phosphatidic acid is transported to the mitochondrial outer membrane. Once in, it gets transported into the mitochondrial inner membrane. The phosphatidic acid reacts with cytidine triphosphate through a phosphatidate cytidyltransferase resulting in the release of a CDP-diacylglycerol (CDP-DG). The resulting compound reacts with a glycerol 3-phosphate through a CDP-diacylglycerol-glycerol-3-phosphate 3-phosphatidyltransferase resulting in the release of cytidine monophosphate and phosphatidylglycerophosphate (PGP). PGP reacts with phosphatidylglycerophosphatase GEP4 resulting in the release of phosphatidylglycerol (PG). PG reacts with a CDP-DG through a cardiolipin synthase resulting in the release of CL and cytidine monophosphate. Cardiolipin remodelling begins with the removal of an acyl chain to form 1-monolysocardiolipin (1-MLCL) via the lipase Cld1p. This is followed by the enzyme Taz1p transferring an acyl chain from a phospholipid (e.g. phosphatidylcholine) to reform cardiolipin.

Reactions:
1. Hydrogen Ion + Glycerone phosphate + NADPH => NADP + Glycerol 3-phosphate
2. (2E)-Hexadecenoyl-CoA + Glycerol 3-phosphate => Coenzyme A + 1-palmitoylglycerol 3-phosphate; enzyme: Glycerol-3-phosphate O-acyltransferase (GPT2, SCT1)
3. Palmityl-CoA + 1-palmitoylglycerol 3-phosphate => Coenzyme A + PA(12:0/12:0); enzyme: oleoyl-CoA: lysophosphatidate acyltransferase (LOA1, ALE1, TGL4, SLC1, TGL5)
4. Transport: PA(12:0/12:0) [Endoplasmic Reticulum] => PA(12:0/12:0) [Mitochondrial Outer Membrane]; transporter: ERMES COMPLEX (MMM1, MDM12, MDM10, MDM34)
5. Transport: PA(12:0/12:0) [Mitochondrial Outer Membrane] => PA(12:0/12:0) [Inner Membrane]; transporter: Ups1/Mdm35p heterodimer (UPS1, MDM35)
6. Cytidine triphosphate + Hydrogen Ion + PA(12:0/12:0) => CDP-DG(12:0/12:0) + Pyrophosphate; enzyme: Phosphatidate cytidylyltransferase (CDS1, TAM41); EC 2.7.7.41
7. CDP-DG(12:0/12:0) + Glycerol 3-phosphate => Cytidine monophosphate + PGP(12:0/12:0) + Hydrogen Ion; enzyme: CDP-diacylglycerol--glycerol-3-phosphate 3-phosphatidyltransferase (PGS1); EC 2.7.8.5
8. Water + PGP(12:0/12:0) => PG(12:0/12:0) + Phosphate; enzyme: Phosphatidylglycerophosphatase GEP4, mitochondrial (GEP4); EC 3.1.3.27
9. PG(12:0/12:0) + CDP-DG(16:0/24:1(9Z)) => Cytidine monophosphate + CL(12:0/12:0/16:0/24:1(9Z)) + Hydrogen Ion; enzyme: Cardiolipin synthase (CMP-forming) (CRD1); EC 2.7.8.41
10. CL(12:0/12:0/16:0/24:1(9Z)) => CL(12:0/12:0/16:0/24:1(9Z)) (the change is not specified)
11. CL(12:0/12:0/16:0/24:1(9Z)) => 1-MLCL(0:0/12:0/12:0/16:0); enzyme: lipase Cldp1 (CENPK1137D_3078)
12. 1-MLCL(0:0/12:0/12:0/16:0) => 2-MLCL(12:0/12:0/16:0/0:0)
13. 2-MLCL(12:0/12:0/16:0/0:0) => 2-MLCL(12:0/12:0/16:0/0:0) (the change is not specified)
14. 2-MLCL(12:0/12:0/16:0/0:0) => CL(12:0/12:0/16:0/24:1(9Z)); enzyme: transacylase Taz1p (CENPK1137D_1833)

Proteins:
Glycerol-3-phosphate O-acyltransferase 2 (GPT2, P36148); Glycerol-3-phosphate O-acyltransferase 1 (SCT1, P32784); acyl-CoA:lyso-phospholipid acyltransferase (ALE1, Q08548); Probable 1-acyl-sn-glycerol-3-phosphate acyltransferase (SLC1, P33333); Lipase 4 (TGL4, P36165); Lysophosphatidic acid:oleoyl-CoA acyltransferase 1 (LOA1, Q06508); Lipase 5 (TGL5, Q12043); CDP-diacylglycerol--glycerol-3-phosphate 3-phosphatidyltransferase (PGS1, P25578); Phosphatidate cytidylyltransferase, mitochondrial (TAM41, P53230); Phosphatidylglycerophosphatase GEP4, mitochondrial (GEP4, P38812); Protein UPS1, mitochondrial (UPS1, Q05776); Mitochondrial distribution and morphology protein 34 (MDM34, P53083); Phosphatidate cytidylyltransferase (CDS1, P38221); Mitochondrial distribution and morphology protein 35 (MDM35, O60200); Maintenance of mitochondrial morphology protein 1 (MMM1, P41800); Mitochondrial distribution and morphology protein 10 (MDM10, P18409); Mitochondrial distribution and morphology protein 12 (MDM12, Q92328); Cardiolipin synthase (CMP-forming) (CRD1, Q07560); lipase Cldp1 (CENPK1137D_3078, N1P9W4); transacylase Taz1p (CENPK1137D_1833, N1NWI7)

Metabolites:
(2E)-Hexadecenoyl-CoA; 1-MLCL(0:0/12:0/12:0/16:0); 1-palmitoylglycerol 3-phosphate; 2-MLCL(12:0/12:0/16:0/0:0); CDP-DG(12:0/12:0); CDP-DG(16:0/24:1(9Z)); CL(12:0/12:0/16:0/24:1(9Z)); Coenzyme A; Cytidine monophosphate; Cytidine triphosphate; Glycerol 3-phosphate; Glycerone phosphate; Hydrogen Ion; NADP; NADPH; PA(12:0/12:0); PG(12:0/12:0); PGP(12:0/12:0); Palmityl-CoA; Phosphate; Pyrophosphate; Water